Taurine and hypotaurine metabolism in Lacticaseibacillus rhamnosus
Subsystem of Lactobacillus rhamnosus strain 699_LRHA (Tjmoutinho/Lactobacillus), a genome-scale metabolic model of Lacticaseibacillus rhamnosus. It holds 3 reactions and 6 genes.
The model file names no subsystems; reactions are grouped by the subsystem or pathway that their identifiers have in BiGG, VMH, KEGG or MetaCyc, so a group may be only a fragment of its pathway.

1. ATP:acetate phosphotransferase, EC 2.7.2.1, 2.7.2.15
   ATP + Acetate ⇌ ADP + Acetylphosphate  (cytosol)
   Genes: 47715__SBML_DOTmSBML_DOT__peg_._1524 or 47715__SBML_DOTmSBML_DOT__peg_._215

2. acetyl-CoA:phosphate acetyltransferase, EC 2.3.1.8
   Phosphate + Acetyl-CoA ⇌ CoA + Acetylphosphate  (cytosol)
   Genes: 47715__SBML_DOTmSBML_DOT__peg_._1653

3. L-arginine:taurine amidinotransferase, EC 2.1.4.1
   L-Arginine + Taurine ⇌ Ornithine + Taurocyamine  (cytosol)
   Genes: 47715__SBML_DOTmSBML_DOT__peg_._1200 or 47715__SBML_DOTmSBML_DOT__peg_._1217 or 47715__SBML_DOTmSBML_DOT__peg_._1963